gimme_output (diCenzo-GC/Tn-Core): Valine, leucine and isoleucine degradation
Organism: an organism or community that the file does not name
24 reactions and 25 genes.
The model file names no subsystems; reactions are grouped by the subsystem or pathway that their identifiers have in BiGG, VMH, KEGG or MetaCyc, so a group may be only a fragment of its pathway.

1. (S)-3-Hydroxyisobutyryl-CoA hydro-lyase, EC 4.2.1.17
   H2O + Methacrylyl-CoA -> (S)-3-Hydroxyisobutyryl-CoA  (cytosol)
   Genes: smb21633 or smc01806 or smc01669 or smc00976
   Note: PROTEIN_ASSOCIATION:(paaG or smc01806 or smc01669 or smc00976);KEGG_RID:R04224;PROTEIN_CLASS:4.2.1.17 Closed in the default model.

2. (S)-3-Hydroxyisobutyryl-CoA hydrolase, EC 3.1.2.4
   H2O + (S)-3-Hydroxyisobutyryl-CoA -> H+ + CoA + 3-Hydroxyisobutyrate  (cytosol)
   Genes: smb20752
   Note: PROTEIN_ASSOCIATION:smb20752;KEGG_RID:R05064;PROTEIN_CLASS:3.1.2.4 Closed in the default model.

3. (2S,3S)-3-hydroxy-2-methylbutanoyl-CoA:NAD+ oxidoreductase, EC 1.1.1.178, 1.1.1.35
   NAD + 2-methyl-3-hydroxy-butyryl-CoA -> H+ + NADH + 2-Methylacetoacetyl-CoA  (cytosol)
   Genes: (smc01638 or smc02227) and smc02227
   Note: PROTEIN_ASSOCIATION:((smc01638 or fadB) and fadB);KEGG_RID:R04203;PROTEIN_CLASS:1.1.1.35 Closed in the default model.

4. Propanoyl-CoA:acetyl-CoA C-acyltransferase, EC 2.3.1.16, 2.3.1.9
   Acetyl-CoA + Propionyl-CoA <-> CoA + 2-Methylacetoacetyl-CoA  (cytosol)
   Genes: smc00262 or smc02228 or smc00966
   Note: PROTEIN_ASSOCIATION:(smc00262 or fadA or smc00966);KEGG_RID:R00927;PROTEIN_CLASS:2.3.1.16

5. L-Leucine:2-oxoglutarate aminotransferase, EC 2.6.1.42, 2.6.1.6, 2.6.1.67
   2-Oxoglutarate + L-Leucine <-> L-Glutamate + 4MOP  (cytosol)
   Genes: smc00042 or smc02896
   Note: PROTEIN_ASSOCIATION:(ilvE2 or ilvE1);KEGG_RID:R01090;PROTEIN_CLASS:2.6.1.6

6. L-Isoleucine:2-oxoglutarate aminotransferase, EC 2.6.1.42
   2-Oxoglutarate + L-Isoleucine <-> L-Glutamate + 3MOP  (cytosol)
   Genes: smc00042 or smc02896
   Note: PROTEIN_ASSOCIATION:(ilvE2 or ilvE1);KEGG_RID:R02199;PROTEIN_CLASS:2.6.1.42

7. L-Valine:2-oxoglutarate aminotransferase, EC 2.6.1.42, 2.6.1.6
   L-Valine + 2-Oxoglutarate <-> 3-Methyl-2-oxobutanoate + L-Glutamate  (cytosol)
   Genes: smc00042 or smc02896
   Note: PROTEIN_ASSOCIATION:(ilvE2 or ilvE1);KEGG_RID:R01214;PROTEIN_CLASS:2.6.1.6

8. rxn07430, EC 1.2.4.4
   H+ + 3-Methyl-2-oxobutanoate + TPP -> CO2 + 2-Methyl-1-hydroxypropyl-TPP  (cytosol)
   Genes: smc03201
   Note: PROTEIN_ASSOCIATION:bkdAa;KEGG_RID:R07599;PROTEIN_CLASS:1.2.4.4 Closed in the default model.

9. rxn07431, EC 1.2.4.4
   2-Methyl-1-hydroxypropyl-TPP + Lipoamide -> TPP + S-(2-Methylpropionyl)-dihydrolipoamide  (cytosol)
   Genes: smc03201
   Note: PROTEIN_ASSOCIATION:bkdAa;KEGG_RID:R07600;PROTEIN_CLASS:1.2.4.4 Closed in the default model.

10. rxn07434, EC 1.2.4.4
   H+ + TPP + 3MOP -> CO2 + 2-Methyl-1-hydroxybutyl-TPP  (cytosol)
   Genes: smc03201
   Note: PROTEIN_ASSOCIATION:bkdAa;KEGG_RID:R07603;PROTEIN_CLASS:1.2.4.4 Closed in the default model.

11. rxn07435, EC 1.2.4.4
   Lipoamide + 2-Methyl-1-hydroxybutyl-TPP -> TPP + S-(2-Methylbutanoyl)-dihydrolipoamide-E  (cytosol)
   Genes: smc03201
   Note: PROTEIN_ASSOCIATION:bkdAa;KEGG_RID:R07604;PROTEIN_CLASS:1.2.4.4 Closed in the default model.

12. rxn07432, EC 1.2.4.4
   H+ + 4MOP + TPP -> CO2 + 3-Methyl-1-hydroxybutyl-TPP  (cytosol)
   Genes: smc03201
   Note: PROTEIN_ASSOCIATION:bkdAa;KEGG_RID:R07601;PROTEIN_CLASS:1.2.4.4 Closed in the default model.

13. rxn07433, EC 1.2.4.4
   Lipoamide + 3-Methyl-1-hydroxybutyl-TPP -> TPP + S-(3-Methylbutanoyl)-dihydrolipoamide-E  (cytosol)
   Genes: smc03201
   Note: PROTEIN_ASSOCIATION:bkdAa;KEGG_RID:R07602;PROTEIN_CLASS:1.2.4.4 Closed in the default model.

14. 3-Methylbutanoyl-CoA:(acceptor) 2,3-oxidoreductase, EC 1.3.8.4, 1.3.99.10, 1.3.99.3
   Isovaleryl-CoA + FAD -> Dimethylacryloyl-CoA + FADH2  (cytosol)
   Genes: smb21121
   Note: PROTEIN_ASSOCIATION:ivdH;KEGG_RID:R04095;PROTEIN_CLASS:1.3.99.3 Closed in the default model.

15. 3-Methylcrotonoyl-CoA:carbon-dioxide ligase (ADP-forming), EC 6.4.1.4
   ATP + H2CO3 + Dimethylacryloyl-CoA -> H+ + ADP + Phosphate + 3-Methylglutaconyl-CoA  (cytosol)
   Genes: smb21124 and smb21122
   Note: PROTEIN_ASSOCIATION:(mccB and mccA);KEGG_RID:R04138;PROTEIN_CLASS:6.4.1.4 Closed in the default model.

16. 3-methylbutanoyl-CoA:enzyme N6-(dihydrolipoyl)lysine, EC 2.3.1.168
   Isovaleryl-CoA + Dihydrolipoamide -> CoA + S-(3-Methylbutanoyl)-dihydrolipoamide-E  (cytosol)
   Genes: smc03203 or smb20019
   Note: PROTEIN_ASSOCIATION:(bkdB or sucB);KEGG_RID:R04097;PROTEIN_CLASS:2.3.1.168 Closed in the default model.

17. Propanoyl-CoA:carbon-dioxide ligase (ADP-forming), EC 6.4.1.3
   ATP + H2CO3 + Propionyl-CoA -> H+ + ADP + Phosphate + D-methylmalonyl-CoA  (cytosol)
   Genes: smb20755 and smb20756
   Note: PROTEIN_ASSOCIATION:(pccB and pccA);KEGG_RID:R01859;PROTEIN_CLASS:6.4.1.3 Closed in the default model.

18. (S)-3-Hydroxy-3-methylglutaryl-CoA hydro-lyase, EC 4.2.1.18
   HMG-CoA -> H2O + 3-Methylglutaconyl-CoA  (cytosol)
   Genes: smb21126
   Note: PROTEIN_ASSOCIATION:eccH2;KEGG_RID:R02085;PROTEIN_CLASS:4.2.1.18 Closed in the default model.

19. 2 Methyl 3 oxopropanoyl CoA CoA carbonylmutase, EC 5.4.99.2
   L-methylmalonyl-CoA -> Succinyl-CoA  (cytosol)
   Genes: smb20757
   Note: PROTEIN_ASSOCIATION:bhbA;KEGG_RID:R00833;PROTEIN_CLASS:5.4.99.2 Closed in the default model.

20. (S)-2-methylbutanoyl-CoA:enzyme N6-(dihydrolipoyl)lysine, EC 2.3.1.168
   Dihydrolipoamide + 2-Methylbutyryl-CoA -> CoA + S-(2-Methylbutanoyl)-dihydrolipoamide-E  (cytosol)
   Genes: smc03203 or smb20019
   Note: PROTEIN_ASSOCIATION:(bkdB or sucB);KEGG_RID:R03174;PROTEIN_CLASS:2.3.1.168 Closed in the default model.

21. (2S,3S)-3-Hydroxy-2-methylbutanoyl-CoA hydro-liase, EC 4.2.1.17
   2-methyl-3-hydroxy-butyryl-CoA -> H2O + Tiglyl-CoA  (cytosol)
   Genes: smb20752
   Note: PROTEIN_ASSOCIATION:Smb20752;KEGG_RID:R04204;PROTEIN_CLASS:4.2.1.17 Closed in the default model.

22. 2-methylpropanoyl-CoA:enzyme N6-(dihydrolipoyl)lysine, EC 2.3.1.168
   Isobutyryl-CoA + Dihydrolipoamide -> CoA + S-(2-Methylpropionyl)-dihydrolipoamide  (cytosol)
   Genes: smc03203 or smb20019
   Note: PROTEIN_ASSOCIATION:(bkdB or sucB);KEGG_RID:R02662;PROTEIN_CLASS:2.3.1.168 Closed in the default model.

23. 2 Methyl 3 oxopropanoyl CoA 2 epimerase, EC 5.1.99.1
   L-methylmalonyl-CoA -> D-methylmalonyl-CoA  (cytosol)
   Genes: smc01930
   Note: PROTEIN_ASSOCIATION:smc01930;KEGG_RID:R02765;PROTEIN_CLASS:5.1.99.1 Closed in the default model.

24. L-Alanine:3-oxopropanoate aminotransferase, EC 2.6.1.18
   L-Alanine + 3-Oxo-2-methylpropanoate -> Pyruvate + 3-Aminoisobutanoate  (cytosol)
   Genes: smc04388 or smc01534
   Note: PROTEIN_ASSOCIATION:(smc04388 or smc01534);KEGG_RID:R04187;PROTEIN_CLASS:2.6.1.18 Closed in the default model.